iCN718 strain model 470.1294: TCA cycle
Organism: Acinetobacter baumannii strain 470.1294
11 reactions and 17 genes.

- Acetyl-CoA + H2O + Oxaloacetate => Citrate + Coenzyme A + H+ in the cytosol. Citrate synthase (EC 2.3.3.1, 2.3.3.16, 2.3.3.3), encoded by ABAYE0773.
- Citrate <=> Isocitrate in the cytosol. Aconitate hydratase (EC 4.2.1.3), encoded by ABAYE1432 or ABAYE3228 or ABAYE3791.
- Isocitrate + Nicotinamide adenine dinucleotide phosphate => 2-Oxoglutarate + CO2 + Nicotinamide adenine dinucleotide phosphate - reduced in the cytosol. Isocitrate dehydrogenase (NADP) (EC 1.1.1.42), encoded by ABAYE0980 or ABAYE0982.
- 2-Oxoglutarate + H+ + Lipoamide C8H15NOS2 => CO2 + S Succinyldihydrolipoamide C12H20NO4S2 in the cytosol. Oxoglutarate dehydrogenase (lipoamide) (EC 1.2.4.2), encoded by ABAYE0780.
- Coenzyme A + S Succinyldihydrolipoamide C12H20NO4S2 => Dihydrolipoamide C8H17NOS2 + Succinyl-CoA in the cytosol. Oxoglutarate dehydrogenase (dihydrolipoamide S-succinyltransferase) (EC 2.3.1.61), encoded by ABAYE0781.
- ATP C10H12N5O13P3 + Coenzyme A + Succinate <=> ADP C10H12N5O10P2 + Phosphate + Succinyl-CoA in the cytosol. Succinyl-CoA synthetase (ADP-forming) (EC 6.2.1.5), encoded by ABAYE0783 and ABAYE0784.
- Flavin adenine dinucleotide oxidized + Succinate => Flavin adenine dinucleotide reduced + Fumarate in the cytosol. Succinate dehydrogenase (EC 1.3.5.1), encoded by ABAYE0774 and ABAYE0775 and ABAYE0776 and sdhB.
- Fumarate + Menaquinol 8 => Menaquinone 8 + Succinate in the cytosol. Fumarate reductase, encoded by ABAYE0774 and ABAYE0775 and ABAYE0776 and sdhB.
- 2-Demethylmenaquinol 8 + Fumarate => 2-Demethylmenaquinone 8 + Succinate in the cytosol. Fumarate reductase (EC 1.3.99.1), encoded by ABAYE0774 and ABAYE0775 and ABAYE0776 and sdhB.
- Fumarate + H2O <=> L-Malate in the cytosol. Fumarase (EC 4.2.1.2), encoded by ABAYE1563 or ABAYE3284.
- L-Malate + Nicotinamide adenine dinucleotide <=> H+ + Nicotinamide adenine dinucleotide - reduced + Oxaloacetate in the cytosol. Malate dehydrogenase (EC 1.1.1.299, 1.1.1.37), encoded by ABAYE0465.